Folate biosynthesis in Rickettsia raoultii IM16
Subsystem of EMBL GEMs Rickettsia raoultii IM16, a genome-scale metabolic model of Rickettsia raoultii IM16. It holds 3 reactions and 1 gene.
The model file names no subsystems; reactions are grouped by the subsystem or pathway that their identifiers have in BiGG, VMH, KEGG or MetaCyc, so a group may be only a fragment of its pathway.

- Dihydroneopterin → Glycolaldehyde + 2 Amino 4 hydroxy 6 hydroxymethyl 7 8 dihydropteridine in the cytosol. Dihydroneopterin aldolase, no gene assigned.
- 4-Aminobenzoate + 2 Amino 4 hydroxy 6 hydroxymethyl 7 8 dihydropteridine → Dihydropteroate + H2O in the cytosol. Dihydropteroate synthase, encoded by WP_064462876.1.
- Chorismate + Ammonium → 4-amino-4-deoxychorismate + H2O in the cytosol. PABB (EC 2.6.1.85), no gene assigned.